Pathway: Propanoate metabolism - Bdellovibrio sp. ZAP7
KEGG pathway bdz00640
Organism: Bdellovibrio sp. ZAP7 (Prokaryotes > Bacteria > Bdellovibrionota > Bdellovibrio)
The steps and any description are KEGG's general ones. This genome's genes are matched to them by orthology.
Class: Metabolism > Carbohydrate metabolism

Reactions
  Propenoyl-CoA <=> 3-Hydroxypropionyl-CoA. 3-Hydroxypropionyl-CoA <=> Propenoyl-CoA + H2O (R03045, EC 4.2.1.17). Catalysed by 3-hydroxyacyl-CoA dehydrogenase / enoyl-CoA hydratase / 3-hydroxybutyryl-CoA epimerase: DOM22_11345.
  3-Oxopropanoate => Acetyl-CoA. 3-Oxopropanoate + CoA + NAD+ <=> Acetyl-CoA + CO2 + NADH + H+ (R00705, EC 1.2.1.18, 1.2.1.27). Catalysed by malonate-semialdehyde dehydrogenase (acetylating) / methylmalonate-semialdehyde dehydrogenase: DOM22_13845.
  3-Oxopropanoate => Acetyl-CoA. 3-Oxopropanoate + CoA + NADP+ <=> Acetyl-CoA + CO2 + NADPH + H+ (R00706, EC 1.2.1.18). Catalysed by malonate-semialdehyde dehydrogenase (acetylating) / methylmalonate-semialdehyde dehydrogenase: DOM22_13845.
  Propanoyl-CoA => (S)-Methylmalonyl-CoA. ATP + Propanoyl-CoA + HCO3- <=> ADP + Orthophosphate + (S)-Methylmalonyl-CoA (R01859, EC 6.4.1.3). Catalysed by propionyl-CoA carboxylase beta subunit: DOM22_19765.
  Oxaloacetate + Propanoyl-CoA <=> 2-Methylcitrate. 2-Methylcitrate + CoA <=> Propanoyl-CoA + Oxaloacetate + H2O (R00931, EC 2.3.3.5). Catalysed by 2-methylcitrate synthase: DOM22_13390.
  2-Methylcitrate => (Z)-But-2-ene-1,2,3-tricarboxylate. 2-Methylcitrate <=> (Z)-But-2-ene-1,2,3-tricarboxylate + H2O (R04424, EC 4.2.1.79). Catalysed by 2-methylcitrate dehydratase: DOM22_13245.
  2-Methyl-trans-aconitate <=> (Z)-But-2-ene-1,2,3-tricarboxylate (R11264, EC 5.3.3.-). Catalysed by 2-methylaconitate isomerase: DOM22_04705.
  (2S,3R)-3-Hydroxybutane-1,2,3-tricarboxylate <=> Succinate. (2S,3R)-3-Hydroxybutane-1,2,3-tricarboxylate <=> Pyruvate + Succinate (R00409, EC 4.1.3.30). Catalysed by methylisocitrate lyase: prpB (DOM22_13250).
  Propanoyl-CoA <=> Propionyladenylate. Propionyladenylate + CoA <=> AMP + Propanoyl-CoA (R00926, EC 6.2.1.1). Catalysed by acetyl-CoA synthetase: acs (DOM22_06875), DOM22_02255.
  Propionyladenylate <=> Propanoate. ATP + Propanoate <=> Diphosphate + Propionyladenylate (R01354, EC 6.2.1.1). Catalysed by acetyl-CoA synthetase: acs, DOM22_02255.
  Thiamin diphosphate + 2-Oxobutanoate => 2-(alpha-Hydroxypropyl)thiamine diphosphate. 2-Oxobutanoate + Thiamin diphosphate <=> 2-(alpha-Hydroxypropyl)thiamine diphosphate + CO2 (R10996, EC 1.2.4.4). Catalysed by 2-oxoisovalerate dehydrogenase E1 component subunit alpha: DOM22_15430; 2-oxoisovalerate dehydrogenase E1 component subunit beta: DOM22_15425.
  2-(alpha-Hydroxypropyl)thiamine diphosphate + Enzyme N6-(lipoyl)lysine <=> Enzyme N6-(S-propyldihydrolipoyl)lysine + Thiamin diphosphate (R10997, EC 1.2.4.4). Catalysed by 2-oxoisovalerate dehydrogenase E1 component subunit alpha: DOM22_15430; 2-oxoisovalerate dehydrogenase E1 component subunit beta: DOM22_15425.
  Enzyme N6-(dihydrolipoyl)lysine => Enzyme N6-(lipoyl)lysine. Enzyme N6-(dihydrolipoyl)lysine + NAD+ <=> Enzyme N6-(lipoyl)lysine + NADH + H+ (R07618, EC 1.8.1.4). Catalysed by dihydrolipoyl dehydrogenase: lpdA (DOM22_06180), lpdA (DOM22_16440).
  Acetyl-CoA => Malonyl-CoA. ATP + Acetyl-CoA + HCO3- <=> ADP + Orthophosphate + Malonyl-CoA (R00742, EC 6.4.1.2). Catalysed by acetyl-CoA carboxylase, biotin carboxylase subunit: accC (DOM22_19770).
  (S)-Methylmalonate semialdehyde => Propanoyl-CoA. (S)-Methylmalonate semialdehyde + CoA + NAD+ <=> Propanoyl-CoA + CO2 + NADH + H+ (R00935, EC 1.2.1.27). Catalysed by malonate-semialdehyde dehydrogenase (acetylating) / methylmalonate-semialdehyde dehydrogenase: DOM22_13845.
  Succinate <=> Succinyl-CoA. ATP + Succinate + CoA <=> ADP + Orthophosphate + Succinyl-CoA (R00405, EC 6.2.1.5). Catalysed by succinyl-CoA synthetase alpha subunit: DOM22_19585; succinyl-CoA synthetase beta subunit: DOM22_19580.

Modules complete in this genome
  Methylcitrate cycle (M00982)
